Lactobacillus salivarius CECT 5713 (Tjmoutinho/Lactobacillus): Thiamine metabolism
Organism: Ligilactobacillus salivarius CECT 5713
6 reactions and 5 genes.
The model file names no subsystems; reactions are grouped by the subsystem or pathway that their identifiers have in BiGG, VMH, KEGG or MetaCyc, so a group may be only a fragment of its pathway.

- ATP + Thiamin ⇌ AMP + TPP + H+ in the cytosol. ATP:thiamine diphosphotransferase (EC 2.7.6.2), encoded by 712961_._3_._peg_._337.
- ATP + H+ + Thiamine phosphate ⇌ ADP + TPP in the cytosol. ATP:thiamin-phosphate phosphotransferase (EC 2.7.4.16), encoded by 712961_._3_._peg_._404.
- H2O + Thiamin → H+ + Toxopyrimidine + 4-Methyl-5--2-hydroxyethyl-thiazole in the cytosol. Thiamin hydrolase (EC 3.5.99.2), encoded by 712961_._3_._peg_._1239.
- ATP + Toxopyrimidine ⇌ ADP + H+ + 4-Amino-5-phosphomethyl-2-methylpyrimidine in the cytosol. ATP:4-amino-5-hydroxymethyl-2-methylpyrimidine 5-phosphotransferase (EC 2.7.1.49), encoded by 712961_._3_._peg_._1379.
- ATP + H+ + 4-Amino-5-phosphomethyl-2-methylpyrimidine ⇌ ADP + 4-Amino-2-methyl-5-diphosphomethylpyrimidine in the cytosol. ATP:4-amino-2-methyl-5-phosphomethylpyrimidine phosphotransferase (EC 2.7.4.7), encoded by 712961_._3_._peg_._1379.
- Pyruvate + H+ + Glyceraldehyde3-phosphate → CO2 + 1-deoxy-D-xylulose5-phosphate in the cytosol. 1-Deoxy-D-xylulose-5-phosphate pyruvate-lyase (carboxylating) (EC 2.2.1.7), encoded by 712961_._3_._peg_._1711.